One subsystem of unknown_taxon_SEED_model (freiburgermsu/CommScores), a genome-scale metabolic model of an organism or community that the file does not name: 13 reactions and 41 genes.
The model file names no subsystems; reactions are grouped by the subsystem or pathway that their identifiers have in BiGG, VMH, KEGG or MetaCyc, so a group may be only a fragment of its pathway.

1. (S)-lactaldehyde:NAD+ oxidoreductase, EC 1.2.1.-, 1.2.1.21, 1.2.1.22
   H2O + NAD + L-Lactaldehyde <=> NADH + 2 H+ + L-Lactate  (cytosol)
   Genes: (RP1_S2_assembly.RAST.CDS.5119 or RP1_S2_assembly.RAST.CDS.5119_mRNA) or RP1_S2_assembly.RAST.CDS.130

2. (S)-Lactate:ferricytochrome-c 2-oxidoreductase, EC 1.1.2.3
   2 Cytochrome c3+ + L-Lactate => Pyruvate + 2 H+ + 2 Cytochrome c2+  (cytosol)
   Genes: RP1_S2_assembly.RAST.CDS.2145

3. ATP:pyruvate,water phosphotransferase, EC 2.7.9.2
   H2O + ATP + Pyruvate => Phosphate + AMP + Phosphoenolpyruvate + 3 H+  (cytosol)
   Genes: RP1_S2_assembly.RAST.CDS.864 or RP1_S2_assembly.RAST.CDS.864_mRNA

4. phosphate oxaloacetate carboxy lyase adding phosphatephosphoenolpyruvate forming, EC 4.1.1.31
   Phosphate + Oxaloacetate + H+ <=> H2O + CO2 + Phosphoenolpyruvate  (cytosol)
   Genes: RP1_S2_assembly.RAST.CDS.5156 or RP1_S2_assembly.RAST.CDS.5156_mRNA

5. Lactate NAD plus oxidoreductase, EC 1.1.1.28
   NAD + D-Lactate <=> NADH + Pyruvate + H+  (cytosol)
   Genes: RP1_S2_assembly.RAST.CDS.1403 or RP1_S2_assembly.RAST.CDS.1403_mRNA or RP1_S2_assembly.RAST.CDS.82 or RP1_S2_assembly.RAST.CDS.82_mRNA

6. Acetyl-CoA:formate C-acetyltransferase, EC 2.3.1.54
   CoA + Pyruvate => Acetyl-CoA + Formate  (cytosol)
   Genes: RP1_S2_assembly.RAST.CDS.1823 or RP1_S2_assembly.RAST.CDS.1854 or RP1_S2_assembly.RAST.CDS.1854_mRNA or RP1_S2_assembly.RAST.CDS.2962 or RP1_S2_assembly.RAST.CDS.2962_mRNA or RP1_S2_assembly.RAST.CDS.3049 or RP1_S2_assembly.RAST.CDS.3049_mRNA or RP1_S2_assembly.RAST.CDS.3159 or RP1_S2_assembly.RAST.CDS.3159_mRNA

7. acetyl CoA glyoxylate C acetyltransferase thioester hydrolysing carboxymethyl forming, EC 2.3.3.9, 4.1.3.2
   H2O + Acetyl-CoA + Glyoxalate => CoA + H+ + L-Malate  (cytosol)
   Genes: RP1_S2_assembly.RAST.CDS.4695 or RP1_S2_assembly.RAST.CDS.4695_mRNA

8. (S)-Malate:(acceptor) oxidoreductase, EC 1.1.5.4
   FAD + H+ + L-Malate <=> Oxaloacetate + FADH2  (cytosol)
   Genes: RP1_S2_assembly.RAST.CDS.1333 or RP1_S2_assembly.RAST.CDS.1333_mRNA or RP1_S2_assembly.RAST.CDS.596 or RP1_S2_assembly.RAST.CDS.596_mRNA

9. S malate NAD plus oxidoreductase decarboxylating, EC 1.1.1.38, 1.1.1.39
   NAD + L-Malate => NADH + CO2 + Pyruvate  (cytosol)
   Genes: RP1_S2_assembly.RAST.CDS.1701 or RP1_S2_assembly.RAST.CDS.1701_mRNA or RP1_S2_assembly.RAST.CDS.292 or RP1_S2_assembly.RAST.CDS.292_mRNA

10. (S)-Malate:NADP+ oxidoreductase(oxaloacetate-decarboxylating), EC 1.1.1.40
   NADP + L-Malate => NADPH + CO2 + Pyruvate  (cytosol)
   Genes: RP1_S2_assembly.RAST.CDS.1145 or RP1_S2_assembly.RAST.CDS.1145_mRNA

11. Acetyl phosphate phosphohydrolase, EC 3.6.1.7
   H2O + Acetylphosphate => Phosphate + Acetate + H+  (cytosol)
   Genes: RP1_S2_assembly.RAST.CDS.3109 or RP1_S2_assembly.RAST.CDS.3109_mRNA

12. S Lactoylglutathione hydrolase, EC 3.1.2.6
   H2O + (R)-S-Lactoylglutathione => GSH + H+ + D-Lactate  (cytosol)
   Genes: RP1_S2_assembly.RAST.CDS.3917 or RP1_S2_assembly.RAST.CDS.3917_mRNA

13. S Lactoylglutathione methylglyoxal lyase isomerizing, EC 4.4.1.5
   (R)-S-Lactoylglutathione <=> GSH + 2-Oxopropanal  (cytosol)
   Genes: (RP1_S2_assembly.RAST.CDS.686 or RP1_S2_assembly.RAST.CDS.686_mRNA) or (RP1_S2_assembly.RAST.CDS.739 or RP1_S2_assembly.RAST.CDS.739_mRNA)

Subsystem: Pyruvate metabolism